A KEGG organism pathway
Organism: Candidatus Karelsulcia muelleri TETUND (Prokaryotes > Bacteria > Bacteroidota > Karelsulcia)
The steps and any description are KEGG's general ones. This genome's genes are matched to them by orthology.

Reactions
- L-Valine <=> 3-Methyl-2-oxobutanoic acid. L-Valine + 2-Oxoglutarate <=> 3-Methyl-2-oxobutanoic acid + L-Glutamate (R01214, EC 2.6.1.42). Catalysed by branched-chain amino acid aminotransferase: ilvE (SMTETUND_104).
- Pyruvate => (S)-2-Acetolactate. (S)-2-Acetolactate + CO2 <=> 2 Pyruvate (R00226, EC 2.2.1.6). Catalysed by acetolactate synthase I/II/III large subunit: ilvB (SMTETUND_282).
- (S)-2-Acetolactate => (R)-2,3-Dihydroxy-3-methylbutanoate. (R)-2,3-Dihydroxy-3-methylbutanoate + NADP+ <=> (S)-2-Acetolactate + NADPH + H+ (R04439, EC 1.1.1.86). Catalysed by ketol-acid reductoisomerase: ilvC (SMTETUND_280).
- (R)-2,3-Dihydroxy-3-methylbutanoate => 3-Methyl-2-oxobutanoic acid. (R)-2,3-Dihydroxy-3-methylbutanoate <=> 3-Methyl-2-oxobutanoic acid + H2O (R04441, EC 4.2.1.9). Catalysed by dihydroxy-acid dehydratase: ilvD (SMTETUND_283).

This pathway is Pantothenate and CoA biosynthesis - Candidatus Karelsulcia muelleri TETUND.
KEGG pathway smue00770
Class: Metabolism > Metabolism of cofactors and vitamins
